Amino sugar and nucleotide sugar metabolism - Taylorella asinigenitalis 14/45
KEGG pathway tat00520
Organism: Taylorella asinigenitalis 14/45 (Prokaryotes > Bacteria > Betaproteobacteria > Taylorella)
The steps and any description are KEGG's general ones. This genome's genes are matched to them by orthology.
Class: Metabolism > Glycan biosynthesis and metabolism

UDP-MurNAc biosynthesis, Fru-6P => UDP-MurNAc (module M00995, complete in this genome)
(1) D-Fructose 6-phosphate => D-Glucosamine 6-phosphate. L-Glutamine + D-Fructose 6-phosphate <=> L-Glutamate + D-Glucosamine 6-phosphate (R00768, EC 2.6.1.16). Catalysed by glutamine---fructose-6-phosphate transaminase (isomerizing): glmS (KUM_1122), KUM_0486.
(2) D-Glucosamine 6-phosphate <=> alpha-D-Glucosamine 1-phosphate. alpha-D-Glucosamine 1-phosphate <=> D-Glucosamine 6-phosphate (R02060, EC 5.4.2.10). Catalysed by phosphoglucosamine mutase: glmM (KUM_0684).
(3) alpha-D-Glucosamine 1-phosphate => N-Acetyl-alpha-D-glucosamine 1-phosphate. Acetyl-CoA + alpha-D-Glucosamine 1-phosphate <=> CoA + N-Acetyl-alpha-D-glucosamine 1-phosphate (R05332, EC 2.3.1.157). Catalysed by bifunctional UDP-N-acetylglucosamine pyrophosphorylase / glucosamine-1-phosphate N-acetyltransferase: glmU (KUM_1275).
(4) N-Acetyl-alpha-D-glucosamine 1-phosphate => UDP-N-acetyl-alpha-D-glucosamine. UTP + N-Acetyl-alpha-D-glucosamine 1-phosphate <=> Diphosphate + UDP-N-acetyl-alpha-D-glucosamine (R00416, EC 2.7.7.23). Catalysed by bifunctional UDP-N-acetylglucosamine pyrophosphorylase / glucosamine-1-phosphate N-acetyltransferase: glmU.
(5) UDP-N-acetyl-alpha-D-glucosamine => UDP-N-acetyl-3-(1-carboxyvinyl)-D-glucosamine. Phosphoenolpyruvate + UDP-N-acetyl-alpha-D-glucosamine <=> UDP-N-acetyl-3-(1-carboxyvinyl)-D-glucosamine + Orthophosphate (R00660, EC 2.5.1.7). Catalysed by UDP-N-acetylglucosamine 1-carboxyvinyltransferase: murA (KUM_1109).
(6) UDP-N-acetyl-3-(1-carboxyvinyl)-D-glucosamine => UDP-N-acetylmuramate. UDP-N-acetylmuramate + NAD+ <=> UDP-N-acetyl-3-(1-carboxyvinyl)-D-glucosamine + NADH + H+ (R03191, EC 1.3.1.98). Catalysed by UDP-N-acetylmuramate dehydrogenase: murB (KUM_0697). Alternatively: UDP-N-acetylmuramate + NADP+ <=> UDP-N-acetyl-3-(1-carboxyvinyl)-D-glucosamine + NADPH + H+ (R03192, EC 1.3.1.98). Catalysed by UDP-N-acetylmuramate dehydrogenase: murB.

UDP-MurNAc biosynthesis, anhMurNAc => UDP-MurNAc (module M00996, complete in this genome)
(1) 1,6-Anhydro-N-acetyl-beta-muramate => N-Acetylmuramic acid 6-phosphate. ATP + 1,6-Anhydro-N-acetyl-beta-muramate + H2O <=> ADP + N-Acetylmuramic acid 6-phosphate (R12755, EC 2.7.1.170). Catalysed by anhydro-N-acetylmuramic acid kinase: anmK (KUM_1020).
(2) N-Acetylmuramic acid 6-phosphate => N-Acetylmuramate. N-Acetylmuramic acid 6-phosphate + H2O <=> N-Acetylmuramate + Orthophosphate (R11785, EC 3.1.3.105). Catalysed by N-acetyl-D-muramate 6-phosphate phosphatase: KUM_0422.
(3) N-Acetylmuramate => N-Acetylmuramic acid alpha-1-phosphate. N-Acetylmuramate + ATP <=> N-Acetylmuramic acid alpha-1-phosphate + ADP (R11024, EC 2.7.1.221). Catalysed by N-acetylmuramate 1-kinase: KUM_0601.
(4) N-Acetylmuramic acid alpha-1-phosphate => UDP-N-acetylmuramate. N-Acetylmuramic acid alpha-1-phosphate + UTP <=> UDP-N-acetylmuramate + Diphosphate (R11025, EC 2.7.7.99). Catalysed by N-acetyl-alpha-D-muramate 1-phosphate uridylyltransferase: KUM_0600.

UDP-Glc biosynthesis, Glc => UDP-Glc (module M00549, partly present)
(1) alpha-D-Glucose => alpha-D-Glucose 6-phosphate. Reaction R01786 or R02189. No gene is listed for this step.
(2) alpha-D-Glucose 6-phosphate <=> D-Glucose 1-phosphate. D-Glucose 1-phosphate <=> alpha-D-Glucose 6-phosphate (R00959, EC 5.4.2.2). Catalysed by phosphomannomutase / phosphoglucomutase: KUM_1283.
(3) D-Glucose 1-phosphate <=> UDP-glucose. UTP + D-Glucose 1-phosphate <=> Diphosphate + UDP-glucose (R00289, EC 2.7.7.9). Catalysed by UTP--glucose-1-phosphate uridylyltransferase: gtaB (KUM_0657).

Further reactions
D-Mannose 6-phosphate <=> D-Mannose 1-phosphate (R01818, EC 5.4.2.8). Catalysed by phosphomannomutase / phosphoglucomutase: KUM_1283.
N-Acetyl-D-glucosamine => N-Acetyl-alpha-D-glucosamine 1-phosphate. N-Acetyl-D-glucosamine + ATP <=> N-Acetyl-alpha-D-glucosamine 1-phosphate + ADP (R08968, EC 2.7.1.162, 2.7.1.-). Catalysed by N-acetylmuramate 1-kinase: KUM_0601.
Chitobiose => N-Acetyl-D-glucosamine. Chitobiose + H2O <=> 2 N-Acetyl-D-glucosamine (R00022, EC 3.2.1.52). Catalysed by beta-N-acetylhexosaminidase: KUM_0008.
alpha-D-Glucose 6-phosphate <=> beta-D-Fructose 6-phosphate (R02740, EC 5.3.1.9). Catalysed by glucose-6-phosphate isomerase: pgi (KUM_0656).
alpha-D-Glucose 6-phosphate <=> D-Fructose 6-phosphate (R13199, EC 5.3.1.9). Catalysed by glucose-6-phosphate isomerase: pgi.
D-Mannose => D-Mannose 6-phosphate. Protein N(pi)-phospho-L-histidine + D-Mannose <=> Protein histidine + D-Mannose 6-phosphate (R02630, EC 2.7.1.191). Catalysed by mannose PTS system EIIA component: KUM_0310.

Other genes on the map
wbpO (KUM_1284): polysaccharide biosynthesis protein [K02474; EC 1.1.1.136, 1.1.1.-]
ascD (KUM_0886): CDP-6-deoxy-l-threo-d-glycero-4-hexulose-3-dehy drase reductase [K00523; EC 1.17.1.1]

Modules complete in this genome
UDP-GlcNAc biosynthesis, prokaryotes, Fru-6P => UDP-GlcNAc (M00909)
UDP-MurNAc biosynthesis, Fru-6P => UDP-MurNAc (M00995)
UDP-MurNAc biosynthesis, anhMurNAc => UDP-MurNAc (M00996)
